Fatty acid activation (endoplasmic reticular) in Homo sapiens
Subsystem of blankName (saracardoso/Metabolic_Models), a genome-scale metabolic model of Homo sapiens. It holds 55 reactions and 11 genes.

1. MAR02942, EC 6.2.1.3
   AMP + lauroyl-CoA + PPi => ATP + CoA + lauric acid  (endoplasmic reticulum)
   Genes: ACSL4 or ACSBG1 or ACSL3 or ACSBG2 or SLC27A2 or ACSL1 or ACSL6 or ACSL5 or MEIKIN Closed in the default model.

2. MAR02943, EC 6.2.1.3
   AMP + PPi + tridecanoyl-CoA => ATP + CoA + tridecylic acid  (endoplasmic reticulum)
   Genes: ACSL4 or ACSBG1 or ACSL3 or ACSBG2 or SLC27A2 or ACSL1 or ACSL6 or ACSL5 or MEIKIN Closed in the default model.

3. MAR02944, EC 6.2.1.3
   AMP + myristoyl-CoA + PPi => ATP + CoA + myristic acid  (endoplasmic reticulum)
   Genes: ACSL4 or ACSBG1 or ACSL3 or ACSBG2 or SLC27A2 or ACSL1 or ACSL6 or ACSL5 or MEIKIN Closed in the default model.

4. MAR02945, EC 6.2.1.3
   5-tetradecenoyl-CoA + AMP + PPi => ATP + CoA + physeteric acid  (endoplasmic reticulum)
   Genes: ACSL4 or ACSBG1 or ACSL3 or ACSBG2 or SLC27A2 or ACSL1 or ACSL6 or ACSL5 or MEIKIN Closed in the default model.

5. MAR02946, EC 6.2.1.3
   (9E)-tetradecenoic acid + ATP + CoA => (9E)-tetradecenoyl-CoA + AMP + PPi  (endoplasmic reticulum)
   Genes: ACSL4 or ACSBG1 or ACSL3 or ACSBG2 or SLC27A2 or ACSL1 or ACSL6 or ACSL5 or MEIKIN Closed in the default model.

6. MAR02947, EC 6.2.1.3
   (7Z)-tetradecenoic acid + ATP + CoA => (7Z)-tetradecenoyl-CoA + AMP + PPi  (endoplasmic reticulum)
   Genes: ACSL4 or ACSBG1 or ACSL3 or ACSBG2 or SLC27A2 or ACSL1 or ACSL6 or ACSL5 or MEIKIN Closed in the default model.

7. MAR02948, EC 6.2.1.3
   AMP + pentadecanoyl-CoA + PPi => ATP + CoA + pentadecylic acid  (endoplasmic reticulum)
   Genes: ACSL4 or ACSBG1 or ACSL3 or ACSBG2 or SLC27A2 or ACSL1 or ACSL6 or ACSL5 or MEIKIN Closed in the default model.

8. MAR02949, EC 6.2.1.3
   AMP + palmitoyl-CoA + PPi => ATP + CoA + palmitate  (endoplasmic reticulum)
   Genes: ACSL4 or ACSBG1 or ACSL3 or ACSBG2 or SLC27A2 or ACSL1 or ACSL6 or ACSL5 or MEIKIN
   Evidence: PMID 8584017, 10548543, 17379924, 17681178, 10548543 Closed in the default model.

9. MAR02951, EC 6.2.1.3
   7-hexadecenoyl-CoA + AMP + PPi => 7-palmitoleic acid + ATP + CoA  (endoplasmic reticulum)
   Genes: ACSL4 or ACSBG1 or ACSL3 or ACSBG2 or SLC27A2 or ACSL1 or ACSL6 or ACSL5 or MEIKIN Closed in the default model.

10. MAR02952, EC 6.2.1.3
   AMP + palmitoleoyl-CoA + PPi => ATP + CoA + palmitolate  (endoplasmic reticulum)
   Genes: ACSL4 or ACSBG1 or ACSL3 or ACSBG2 or SLC27A2 or ACSL1 or ACSL6 or ACSL5 or MEIKIN
   Evidence: PMID 8584017, 9784915, 10479480 Closed in the default model.

11. MAR02954, EC 6.2.1.3
   AMP + heptadecanoyl-CoA + PPi => ATP + CoA + margaric acid  (endoplasmic reticulum)
   Genes: ACSL4 or ACSBG1 or ACSL3 or ACSBG2 or SLC27A2 or ACSL1 or ACSL6 or ACSL5 or MEIKIN Closed in the default model.

12. MAR02955, EC 6.2.1.3
   (10Z)-heptadecenoic acid + ATP + CoA => (10Z)-heptadecenoyl-CoA + AMP + PPi  (endoplasmic reticulum)
   Genes: ACSL4 or ACSBG1 or ACSL3 or ACSBG2 or SLC27A2 or ACSL1 or ACSL6 or ACSL5 or MEIKIN Closed in the default model.

13. MAR02956, EC 6.2.1.3
   9-heptadecenoyl-CoA + AMP + PPi => 9-heptadecylenic acid + ATP + CoA  (endoplasmic reticulum)
   Genes: ACSL4 or ACSBG1 or ACSL3 or ACSBG2 or SLC27A2 or ACSL1 or ACSL6 or ACSL5 or MEIKIN Closed in the default model.

14. MAR02957, EC 6.2.1.3
   AMP + PPi + stearoyl-CoA => ATP + CoA + stearate  (endoplasmic reticulum)
   Genes: ACSL4 or ACSBG1 or ACOT2 or ACSL3 or ACSBG2 or SLC27A2 or ACSL1 or ACSL6 or ACOT4 or ACSL5 or MEIKIN
   Evidence: PMID 8584017 Closed in the default model.

15. MAR02959, EC 6.2.1.3
   ATP + CoA + oleate => AMP + oleoyl-CoA + PPi  (endoplasmic reticulum)
   Genes: ACSL4 or ACSBG1 or ACSL3 or ACSBG2 or SLC27A2 or ACSL1 or ACSL6 or ACSL5 or MEIKIN
   Evidence: PMID 8584017

16. MAR02961, EC 6.2.1.3
   (9E)-octadecenoyl-CoA + AMP + PPi => ATP + CoA + elaidate  (endoplasmic reticulum)
   Genes: ACSL4 or ACSBG1 or ACSL3 or ACSBG2 or SLC27A2 or ACSL1 or ACSL6 or ACSL5 or MEIKIN Closed in the default model.

17. MAR02962, EC 6.2.1.3
   (13Z)-octadecenoic acid + ATP + CoA => (13Z)-octadecenoyl-CoA + AMP + PPi  (endoplasmic reticulum)
   Genes: ACSL4 or ACSBG1 or ACSL3 or ACSBG2 or SLC27A2 or ACSL1 or ACSL6 or ACSL5 or MEIKIN Closed in the default model.

18. MAR02963, EC 6.2.1.3
   AMP + cis-vaccenoyl-CoA + PPi => ATP + cis-vaccenic acid + CoA  (endoplasmic reticulum)
   Genes: ACSL4 or ACSBG1 or ACSL3 or ACSBG2 or SLC27A2 or ACSL1 or ACSL6 or ACSL5 or MEIKIN Closed in the default model.

19. MAR02964, EC 6.2.1.3
   (6Z,9Z)-octadecadienoic acid + ATP + CoA => (6Z,9Z)-octadecadienoyl-CoA + AMP + PPi  (endoplasmic reticulum)
   Genes: ACSL4 or ACSBG1 or ACSL3 or ACSBG2 or SLC27A2 or ACSL1 or ACSL6 or ACSL5 or MEIKIN Closed in the default model.

20. MAR02965, EC 6.2.1.3
   AMP + nonadecanoyl-CoA + PPi => ATP + CoA + nonadecylic acid  (endoplasmic reticulum)
   Genes: ACSL4 or ACSBG1 or ACSL3 or ACSBG2 or SLC27A2 or ACSL1 or ACSL6 or ACSL5 or MEIKIN Closed in the default model.

21. MAR02966, EC 6.2.1.3
   AMP + eicosanoyl-CoA + PPi => ATP + CoA + eicosanoate  (endoplasmic reticulum)
   Genes: ACSL4 or ACSBG1 or ACSL3 or ACSBG2 or SLC27A2 or ACSL1 or ACSL6 or ACSL5 or MEIKIN Closed in the default model.

22. MAR02967, EC 6.2.1.3
   (11Z)-eicosenoyl-CoA + AMP + PPi => ATP + cis-gondoic acid + CoA  (endoplasmic reticulum)
   Genes: ACSL4 or ACSBG1 or ACSL3 or ACSBG2 or SLC27A2 or ACSL1 or ACSL6 or ACSL5 or MEIKIN Closed in the default model.

23. MAR02968, EC 6.2.1.3
   (13Z)-eicosenoic acid + ATP + CoA => (13Z)-eicosenoyl-CoA + AMP + PPi  (endoplasmic reticulum)
   Genes: ACSL4 or ACSBG1 or ACSL3 or ACSBG2 or SLC27A2 or ACSL1 or ACSL6 or ACSL5 or MEIKIN Closed in the default model.

24. MAR02969, EC 6.2.1.3
   9-eicosenoic acid + ATP + CoA => 9-eicosenoyl-CoA + AMP + PPi  (endoplasmic reticulum)
   Genes: ACSL4 or ACSBG1 or ACSL3 or ACSBG2 or SLC27A2 or ACSL1 or ACSL6 or ACSL5 or MEIKIN Closed in the default model.

25. MAR02970, EC 6.2.1.3
   (8Z,11Z)-eicosadienoyl-CoA + AMP + PPi => 8,11-eicosadienoic acid + ATP + CoA  (endoplasmic reticulum)
   Genes: ACSL4 or ACSBG1 or ACSL3 or ACSBG2 or SLC27A2 or ACSL1 or ACSL6 or ACSL5 or MEIKIN Closed in the default model.

26. MAR02971, EC 6.2.1.3
   (5Z,8Z,11Z)-eicosatrienoyl-CoA + AMP + PPi => ATP + CoA + mead acid  (endoplasmic reticulum)
   Genes: ACSL4 or ACSBG1 or ACSL3 or ACSBG2 or SLC27A2 or ACSL1 or ACSL6 or ACSL5 or MEIKIN Closed in the default model.

27. MAR02972, EC 6.2.1.3
   AMP + heneicosanoyl-CoA + PPi => ATP + CoA + henicosanoic acid  (endoplasmic reticulum)
   Genes: ACSL4 or ACSBG1 or ACSL3 or ACSBG2 or SLC27A2 or ACSL1 or ACSL6 or ACSL5 or MEIKIN Closed in the default model.

28. MAR02973, EC 6.2.1.3
   AMP + docosanoyl-CoA + PPi => ATP + behenic acid + CoA  (endoplasmic reticulum)
   Genes: ACSL4 or ACSBG1 or ACSL3 or ACSBG2 or SLC27A2 or ACSL1 or ACSL6 or ACSL5 or MEIKIN Closed in the default model.

29. MAR02974, EC 6.2.1.3
   (13Z)-docosenoyl-CoA + AMP + PPi => ATP + cis-erucic acid + CoA  (endoplasmic reticulum)
   Genes: ACSL4 or ACSBG1 or ACSL3 or ACSBG2 or SLC27A2 or ACSL1 or ACSL6 or ACSL5 or MEIKIN Closed in the default model.

30. MAR02975, EC 6.2.1.3
   (11Z)-docosenoyl-CoA + AMP + PPi => ATP + cis-cetoleic acid + CoA  (endoplasmic reticulum)
   Genes: ACSL4 or ACSBG1 or ACSL3 or ACSBG2 or SLC27A2 or ACSL1 or ACSL6 or ACSL5 or MEIKIN Closed in the default model.

31. MAR02976, EC 6.2.1.3
   AMP + PPi + tricosanoyl-CoA => ATP + CoA + tricosanoic acid  (endoplasmic reticulum)
   Genes: ACSL4 or ACSBG1 or ACSL3 or ACSBG2 or SLC27A2 or ACSL1 or ACSL6 or ACSL5 or MEIKIN Closed in the default model.

32. MAR02977, EC 6.2.1.3
   AMP + PPi + tetracosanoyl-CoA => ATP + CoA + lignocerate  (endoplasmic reticulum)
   Genes: ACSL4 or ACSBG1 or ACSL3 or ACSBG2 or SLC27A2 or ACSL1 or ACSL6 or ACSL5 or MEIKIN Closed in the default model.

33. MAR02978, EC 6.2.1.3
   (15Z)-tetracosenoyl-CoA + AMP + PPi => ATP + CoA + nervonic acid  (endoplasmic reticulum)
   Genes: ACSL4 or ACSBG1 or ACSL3 or ACSBG2 or SLC27A2 or ACSL1 or ACSL6 or ACSL5 or MEIKIN Closed in the default model.

34. MAR02979, EC 6.2.1.3
   AMP + hexacosanoyl-CoA + PPi => ATP + cerotic acid + CoA  (endoplasmic reticulum)
   Genes: ACSL4 or ACSBG1 or ACSL3 or ACSBG2 or SLC27A2 or ACSL1 or ACSL6 or ACSL5 or MEIKIN Closed in the default model.

35. MAR02980, EC 6.2.1.3
   AMP + hexacosenoyl-CoA + PPi => ATP + CoA + ximenic acid  (endoplasmic reticulum)
   Genes: ACSL4 or ACSBG1 or ACSL3 or ACSBG2 or SLC27A2 or ACSL1 or ACSL6 or ACSL5 or MEIKIN Closed in the default model.

36. MAR02981, EC 6.2.1.3
   AMP + linolenoyl-CoA + PPi => ATP + CoA + linolenate  (endoplasmic reticulum)
   Genes: ACSL4 or ACSBG1 or ACSL3 or ACSBG2 or SLC27A2 or ACSL1 or ACSL6 or ACSL5 or MEIKIN Closed in the default model.

37. MAR02982, EC 6.2.1.3
   (6Z,9Z,12Z,15Z)-octadecatetraenoyl-CoA + AMP + PPi <=> ATP + CoA + stearidonic acid  (endoplasmic reticulum)
   Genes: ACSL4 or ACSBG1 or ACSL3 or ACSBG2 or SLC27A2 or ACSL1 or ACSL6 or ACSL5 or MEIKIN

38. MAR02983, EC 6.2.1.3
   (8Z,11Z,14Z,17Z)-eicosatetraenoyl-CoA + AMP + PPi => ATP + CoA + omega-3-arachidonic acid  (endoplasmic reticulum)
   Genes: ACSL4 or ACSBG1 or ACSL3 or ACSBG2 or SLC27A2 or ACSL1 or ACSL6 or ACSL5 or MEIKIN Closed in the default model.

39. MAR02984, EC 6.2.1.3
   (5Z,8Z,11Z,14Z,17Z)-eicosapentaenoyl-CoA + AMP + PPi => ATP + CoA + EPA  (endoplasmic reticulum)
   Genes: ACSL4 or ACSBG1 or ACSL3 or ACSBG2 or SLC27A2 or ACSL1 or ACSL6 or ACSL5 or MEIKIN
   Evidence: PMID 10479480, 9784915, 10479480, 9784915 Closed in the default model.

40. MAR02985, EC 6.2.1.3
   (7Z,10Z,13Z,16Z,19Z)-docosapentaenoyl-CoA + AMP + PPi => ATP + CoA + DPA  (endoplasmic reticulum)
   Genes: ACSL4 or ACSBG1 or ACSL3 or ACSBG2 or SLC27A2 or ACSL1 or ACSL6 or ACSL5 or MEIKIN Closed in the default model.

41. MAR02986, EC 6.2.1.3
   (9Z,12Z,15Z,18Z,21Z)-TPA + ATP + CoA => (9Z,12Z,15Z,18Z,21Z)-tetracosapentaenoyl-CoA + AMP + PPi  (endoplasmic reticulum)
   Genes: ACSL4 or ACSBG1 or ACSL3 or ACSBG2 or SLC27A2 or ACSL1 or ACSL6 or ACSL5 or MEIKIN Closed in the default model.

42. MAR02987, EC 6.2.1.3
   (6Z,9Z,12Z,15Z,18Z,21Z)-THA + ATP + CoA => (6Z,9Z,12Z,15Z,18Z,21Z)-tetracosahexaenoyl-CoA + AMP + PPi  (endoplasmic reticulum)
   Genes: ACSL4 or ACSBG1 or ACSL3 or ACSBG2 or SLC27A2 or ACSL1 or ACSL6 or ACSL5 or MEIKIN
   Evidence: PMID 9784915, 9784915 Closed in the default model.

43. MAR02988, EC 6.2.1.3
   (4Z,7Z,10Z,13Z,16Z,19Z)-docosahexaenoyl-CoA + AMP + PPi => ATP + CoA + DHA  (endoplasmic reticulum)
   Genes: ACSL4 or ACSBG1 or ACSL3 or ACSBG2 or SLC27A2 or ACSL1 or ACSL6 or ACSL5 or MEIKIN Closed in the default model.

44. MAR02989, EC 6.2.1.3
   (11Z,14Z,17Z)-eicosatrienoic acid + ATP + CoA => (11Z,14Z,17Z)-eicosatrienoyl-CoA + AMP + PPi  (endoplasmic reticulum)
   Genes: ACSL4 or ACSBG1 or ACSL3 or ACSBG2 or SLC27A2 or ACSL1 or ACSL6 or ACSL5 or MEIKIN Closed in the default model.

45. MAR02990, EC 6.2.1.3
   13,16,19-docosatrienoic acid + ATP + CoA => 13,16,19-docosatrienoyl-CoA + AMP + PPi  (endoplasmic reticulum)
   Genes: ACSL4 or ACSBG1 or ACSL3 or ACSBG2 or SLC27A2 or ACSL1 or ACSL6 or ACSL5 or MEIKIN Closed in the default model.

46. MAR02991, EC 6.2.1.3
   AMP + linoleoyl-CoA + PPi => ATP + CoA + linoleate  (endoplasmic reticulum)
   Genes: ACSL4 or ACSBG1 or ACSL3 or ACSBG2 or SLC27A2 or ACSL1 or ACSL6 or ACSL5 or MEIKIN
   Evidence: PMID 8584017 Closed in the default model.

47. MAR02992, EC 6.2.1.3
   AMP + gamma-linolenoyl-CoA + PPi => ATP + CoA + gamma-linolenate  (endoplasmic reticulum)
   Genes: ACSL4 or ACSBG1 or ACSL3 or ACSBG2 or SLC27A2 or ACSL1 or ACSL6 or ACSL5 or MEIKIN
   Evidence: PMID 8584017 Closed in the default model.

48. MAR02994, EC 6.2.1.3
   AMP + dihomo-gamma-linolenoyl-CoA + PPi => ATP + CoA + dihomo-gamma-linolenate  (endoplasmic reticulum)
   Genes: ACSL4 or ACSBG1 or ACSL3 or ACSBG2 or SLC27A2 or ACSL1 or ACSL6 or ACSL5 or MEIKIN Closed in the default model.

49. MAR02996, EC 6.2.1.3
   AMP + arachidonyl-CoA + PPi <=> arachidonate + ATP + CoA  (endoplasmic reticulum)
   Genes: ACSL4 or ACSBG1 or ACSL3 or ACSBG2 or SLC27A2 or ACSL1 or ACSL6 or ACSL5 or MEIKIN
   Evidence: PMID 8584017, 12525535, 11889465

50. MAR02998, EC 6.2.1.3
   (7Z,10Z,13Z,16Z)-docosatetraenoyl-CoA + AMP + PPi => adrenic acid + ATP + CoA  (endoplasmic reticulum)
   Genes: ACSL4 or ACSBG1 or ACSL3 or ACSBG2 or SLC27A2 or ACSL1 or ACSL6 or ACSL5 or MEIKIN Closed in the default model.

51. MAR02999, EC 6.2.1.3
   (9Z,12Z,15Z,18Z)-TTA + ATP + CoA => (9Z,12Z,15Z,18Z)-tetracosatetraenoyl-CoA + AMP + PPi  (endoplasmic reticulum)
   Genes: ACSL4 or ACSBG1 or ACSL3 or ACSBG2 or SLC27A2 or ACSL1 or ACSL6 or ACSL5 or MEIKIN Closed in the default model.

52. MAR03000, EC 6.2.1.3
   (6Z,9Z,12Z,15Z,18Z)-TPA + ATP + CoA => (6Z,9Z,12Z,15Z,18Z)-tetracosapentaenoyl-CoA + AMP + PPi  (endoplasmic reticulum)
   Genes: ACSL4 or ACSBG1 or ACSL3 or ACSBG2 or SLC27A2 or ACSL1 or ACSL6 or ACSL5 or MEIKIN
   Evidence: PMID 10479480, 9784915, 10479480, 9784915 Closed in the default model.

53. MAR03001, EC 6.2.1.3
   (4Z,7Z,10Z,13Z,16Z)-DPA + ATP + CoA => (4Z,7Z,10Z,13Z,16Z)-docosapentaenoyl-CoA + AMP + PPi  (endoplasmic reticulum)
   Genes: ACSL4 or ACSBG1 or ACSL3 or ACSBG2 or SLC27A2 or ACSL1 or ACSL6 or ACSL5 or MEIKIN Closed in the default model.

54. MAR03002, EC 6.2.1.3
   (11Z,14Z)-eicosadienoic acid + ATP + CoA => (11Z,14Z)-eicosadienoyl-CoA + AMP + PPi  (endoplasmic reticulum)
   Genes: ACSL4 or ACSBG1 or ACSL3 or ACSBG2 or SLC27A2 or ACSL1 or ACSL6 or ACSL5 or MEIKIN Closed in the default model.

55. MAR03003, EC 6.2.1.3
   (13Z,16Z)-docosadienoic acid + ATP + CoA => (13Z,16Z)-docosadienoyl-CoA + AMP + PPi  (endoplasmic reticulum)
   Genes: ACSL4 or ACSBG1 or ACSL3 or ACSBG2 or SLC27A2 or ACSL1 or ACSL6 or ACSL5 or MEIKIN Closed in the default model.